One subsystem of The Consensus Genome-Scale Metabolic Model of Yeast (hongzhonglu/digital_cell_course), a genome-scale metabolic model of Saccharomyces cerevisiae S288C: 24 reactions and 27 genes.

- 5'-S-methyl-5'-thioadenosine + phosphate → adenine + S-methyl-5-thio-alpha-D-ribose 1-phosphate in the cytoplasm. 5'-methylthioadenosine phosphorylase (EC 2.4.2.28), encoded by MEU1. PMID 14506228.
- S-methyl-5-thio-alpha-D-ribose 1-phosphate ⇌ S-methyl-5-thio-D-ribulose 1-phosphate in the cytoplasm. 5-methylthioribose-1-phosphate isomerase, encoded by MRI1. PMID 14506228.
- S-methyl-5-thio-D-ribulose 1-phosphate → 5-(methylsulfanyl)-2,3-dioxopentyl phosphate + H2O in the cytoplasm. 5-methylthio-5-deoxy-D-ribulose 1-phosphate dehydratase, encoded by MDE1. PMID 14506228. MetaNetX ID curated (PR #220)
- 5-(methylsulfanyl)-2,3-dioxopentyl phosphate + 3 H2O → 4-methylthio-2-oxobutanoate + formate + 6 H+ + phosphate in the cytoplasm. 2,3-diketo-5-methylthio-1-phosphopentane degradation reaction (EC 1.13.11.54, 3.1.3.77), encoded by UTR4 and ADI1. PMID 14506228.
- 4-methylthio-2-oxobutanoate + L-glutamate → 2-oxoglutarate + L-methionine in the cytoplasm. 2-keto-4-methylthiobutyrate transamination, encoded by BAT1 or BAT2 or ARO8 or ARO9. PMID 14506228.
- 2-oxobutanoate + L-glutamate ⇌ 2-oxoglutarate + 2-aminobutanoate in the cytoplasm. 2-aminobutanoate:2-oxoglutarate aminotransferase (EC 2.6.1.42), no gene assigned. added after the Biolog update (PR #149); 2-aminobutanoate_N Source
- ATP + H2O + L-methionine → diphosphate + phosphate + S-adenosyl-L-methionine in the cytoplasm. methionine adenosyltransferase (EC 2.5.1.6), encoded by SAM2 or SAM1. PMID 194884.
- 2-(3-amino-3-carboxypropyl)-L-histidine + S-adenosyl-L-methionine → 2-[3-carboxy-3-(methylammonio)propyl]-L-histidine + H+ + S-adenosyl-L-homocysteine in the cytoplasm. diphthine synthase (EC 2.1.1.314), encoded by DPH5. PMID 1508200.
- H2O + S-adenosyl-L-homocysteine → adenosine + L-homocysteine in the cytoplasm. adenosylhomocysteinase (EC 3.3.1.1), encoded by SAH1. PMID 15556636.
- 5-methyltetrahydropteroyltri-L-glutamic acid + L-homocysteine → L-methionine + tetrahydropteroyltri-L-glutamic acid in the cytoplasm. 5-methyltetrahydropteroyltriglutamate-homocysteine S-methyltransferase (EC 2.1.1.14), encoded by MET6. PMID 3542720.
- H2O + N(alpha)-acetyl-L-methionine ⇌ acetate + L-methionine in the cytoplasm. N-Acyl-Aliphatic-L-Amino Acid Amidohydrolase (EC 3.5.1.14), no gene assigned. added after the Biolog update (PR #149); N(alpha)-acetyl-L-methionine_S Source
- L-homocysteine + S-adenosyl-L-methionine → H+ + L-methionine + S-adenosyl-L-homocysteine in the cytoplasm. homocysteine S-methyltransferase (EC 2.1.1.10), encoded by MHT1 or SAM4. PMID 11013242.
- 5-methyltetrahydrofolate + L-homocysteine → L-methionine + THF in the cytoplasm. methionine synthase (EC 2.1.1.14), encoded by MET6. PMID 16083849. model.S(601,584) curated (PR #222)
- hydrogen sulfide + O-succinyl-L-homoserine ⇌ L-homocysteine + succinate in the cytoplasm. O4-succinyl-L-homoserine:hydrogen sulfide S-(3-amino-3-carboxypropyl)transferase; O-succinyl-L-homoserine succinate-lyase (adding hydrogen sulfide) (EC 2.5.1.-, 2.5.1.48), encoded by STR2 or HSU1 or YML082W. added after the Biolog update (PR #149); rhea:27826;L-methionine_N Source
- L-cysteine + O-succinyl-L-homoserine ⇌ H+ + L-cystathionine + succinate in the cytoplasm. O-succinylhomoserine lyase (L-cysteine) (EC 4.4.1.1), encoded by HSU1 or YML082W or CYS3. PMID 8511969.
- H2O + L-cystathionine → 2-oxobutanoate + ammonium + L-cysteine in the cytoplasm. cystathionine g-lyase (EC 4.4.1.1), encoded by CYS3. PMID 1577698.
- CoA + H+ + N-acetyl-L-cysteine ⇌ acetyl-CoA + L-cysteine in the cytoplasm. Amino-Acid N-Acetyltransferase, no gene assigned. added after the Biolog update (PR #149); bigg:RE2223M;N-acetyl-L-cysteine_S Source
- acetyl-CoA + L-homoserine → CoA + O-acetyl-L-homoserine in the cytoplasm. homoserine O-trans-acetylase (EC 2.3.1.31), encoded by MET2. PMID 16232856.
- hydrogen sulfide + O-acetyl-L-homoserine → acetate + L-homocysteine in the cytoplasm. O-acetylhomoserine (thiol)-lyase (EC 2.5.1.47, 2.5.1.49), encoded by MET17. PMID 15042590. model.S(601,655) curated (PR #222)
- acetyl-CoA + L-serine → CoA + O-acetyl-L-serine in the cytoplasm. serine O-acetyltransferase, encoded by ARD1 and NAT1 and NAT5. PMID 8335636.
- H2O + O-succinyl-L-homoserine → 2-oxobutanoate + ammonium + H+ + succinate in the cytoplasm. O-Succinyl-L-homoserine succinate-lyase (deaminating; 2-oxobutanoate-forming) (EC 2.5.1.48), encoded by HSU1 or YML082W. added after new annotation (PR #142) | rxnDirection curated (PR #227)
- S-sulfanyl-[L-cysteine desulfurase] + [disordered-form [Fe-S] cluster scaffold protein] → S-sulfanyl-[cysteine desulfurase]-[disordered-form scaffold protein] complex in the mitochondrion. Iron sulfur cluster assembly protein 2, mitochondrial (Iron sulfur cluster scaffold protein 2), encoded by ISU2 or ISU1. added after new annotation (PR #142)
- H2O + 3-sulfino-L-alanine → H+ + L-alanine + sulphite in the cytoplasm. 3-Sulfino-L-alanine 4-carboxy-lyase (EC 3.13.1.-), no gene assigned. added after the Biolog update (PR #149); rhea:28278;3-sulfino-L-alanine_S Source | model.S(601,3735) curated (PR #222)
- H2O + L-cysteate → ammonium + H+ + pyruvate + sulphite in the cytoplasm. L-cysteate bisulfite-lyase (deaminating) (EC 4.4.1.25), no gene assigned. added after the Biolog update (PR #149); rhea:13441;L-cysteate_S Source | model.S(601,3772) curated (PR #222)

Genes: UTR4, ADI1, BAT1, BAT2, ARO8, ARO9, MEU1, MET6, MDE1, MRI1, SAH1, CYS3, DPH5, MHT1, SAM4, MET2, SAM2, SAM1, MET17, HSU1, YML082W, ARD1, NAT1, NAT5, ISU2, ISU1, STR2

Subsystem: Cysteine and methionine metabolism